One subsystem of Lactobacillus plantarum strain RI-514 (Tjmoutinho/Lactobacillus), a genome-scale metabolic model of Lactiplantibacillus plantarum: 8 reactions and 6 genes.
The model file names no subsystems; reactions are grouped by the subsystem or pathway that their identifiers have in BiGG, VMH, KEGG or MetaCyc, so a group may be only a fragment of its pathway.

1. D-ribulose 5-phosphate formate-lyase (L-3,4-dihydroxybutan-2-one 4-phosphate-forming), EC 4.1.99.12
   D-Ribulose5-phosphate => Formate + H+ + 3-4-dihydroxy-2-butanone4-phosphate  (cytosol)
   Genes: 1590_._383_._peg_._1462 and 1590_._383_._peg_._1462

2. 5-amino-6-(D-ribitylamino)uracil butanedionetransferase, EC 2.5.1.78
   4--1-D-Ribitylamino-5-aminouracil + 3-4-dihydroxy-2-butanone4-phosphate <=> 2 H2O + Phosphate + H+ + 6-7-Dimethyl-8--1-D-ribityllumazine  (cytosol)
   Genes: 1590_._383_._peg_._1463

3. 6,7-Dimethyl-8-(1-D-ribityl)lumazine:6,7-dimethyl-8-(1-D-ribityl)lumazine 2,3-butanediyltransferase, EC 2.5.1.9
   H+ + 2 6-7-Dimethyl-8--1-D-ribityllumazine => Riboflavin + 4--1-D-Ribitylamino-5-aminouracil  (cytosol)
   Genes: 1590_._383_._peg_._1461

4. ATP:riboflavin 5'-phosphotransferase, EC 2.7.1.26
   ATP + Riboflavin <=> ADP + FMN + H+  (cytosol)
   Genes: (1590_._383_._peg_._2254 or 1590_._383_._peg_._291) and (1590_._383_._peg_._2254 or 1590_._383_._peg_._291)

5. ATP:FMN adenylyltransferase, EC 2.7.7.2
   ATP + FMN => PPi + FAD  (cytosol)
   Genes: (1590_._383_._peg_._2254 or 1590_._383_._peg_._291) and (1590_._383_._peg_._2254 or 1590_._383_._peg_._291)

6. GTP 7,8-8,9-dihydrolase (diphosphate-forming), EC 3.5.4.25
   3 H2O + GTP => PPi + Formate + 3 H+ + 2,5-Diamino-6-(5'-phosphoribosylamino)-4-pyrimidineone  (cytosol)
   Genes: 1590_._383_._peg_._1462

7. 2,5-Diamino-6-hydroxy-4-(5-phosphoribosylamino)-pyrimidine 2-aminohydrolase, EC 3.5.4.26
   H2O + H+ + 2,5-Diamino-6-(5'-phosphoribosylamino)-4-pyrimidineone => NH3 + 5-Amino-6--5-phosphoribosylaminouracil  (cytosol)
   Genes: 1590_._383_._peg_._1460 and 1590_._383_._peg_._1460

8. 5-amino-6-(5-phosphoribitylamino)uracil:NADP+ 1'-oxidoreductase, EC 1.1.1.193
   NADP + 5-Amino-6--5-phosphoribitylaminouracil <=> NADPH + H+ + 5-Amino-6--5-phosphoribosylaminouracil  (cytosol)
   Genes: 1590_._383_._peg_._1460 or 1590_._383_._peg_._1460

Subsystem: Riboflavin metabolism